One subsystem of Gut microbiome atlas model msp_0299, a genome-scale metabolic model of [Eubacterium] ramulus (metagenomic species pangenome msp_0299): 14 reactions.
The model file names no subsystems; reactions are grouped by the subsystem or pathway that their identifiers have in BiGG, VMH, KEGG or MetaCyc, so a group may be only a fragment of its pathway.

1. D-Ribose 1,5-phosphomutase, EC 5.4.2.2, 5.4.2.7
   Ribose 1-phosphate <=> ribose-5-phosphate  (cytosol)

2. ATP:D-ribose-5-phosphate pyrophosphotransferase, EC 2.7.6.1
   ATP + ribose-5-phosphate => AMP + PRPP  (cytosol)

3. D-Ribose-5-phosphate ketol-isomerase, EC 5.3.1.6
   ribose-5-phosphate <=> D-Ribulose5-phosphate  (cytosol)

4. 6-Phospho-D-gluconate:NADP+ 2-oxidoreductase (decarboxylating), EC 1.1.1.44
   NADP + 6-Phospho-D-gluconate <=> NADPH + CO2 + D-Ribulose5-phosphate  (cytosol)

5. D-Ribulose-5-phosphate 3-epimerase, EC 5.1.3.1
   D-Ribulose5-phosphate <=> D-Xylulose5-phosphate  (cytosol)

6. beta-D-Glucose:NAD+ 1-oxoreductase, EC 1.1.1.47
   NAD + beta-D-Glucose <=> NADH + H+ + Gluconolactone  (cytosol)

7. beta-D-Glucose:NADP+ 1-oxoreductase, EC 1.1.1.47
   NADP + beta-D-Glucose <=> NADPH + H+ + Gluconolactone  (cytosol)

8. ATP:2-dehydro-3-deoxy-D-gluconate 6-phosphotransferase, EC 2.7.1.45
   ATP + 2-keto-3-deoxygluconate => ADP + 2-Keto-3-deoxy-6-phosphogluconate  (cytosol)

9. 2-dehydro-3-deoxy-D-gluconate-6-phosphate, EC 4.1.2.14
   2-Keto-3-deoxy-6-phosphogluconate <=> Pyruvate + Glyceraldehyde3-phosphate  (cytosol)

10. 2-Deoxy-D-ribose-5-phosphate acetaldehyde-lyase, EC 4.1.2.4
   deoxyribose-5-phosphate <=> Acetaldehyde + Glyceraldehyde3-phosphate  (cytosol)

11. Sedoheptulose-7-phosphate:D-glyceraldehyde-3-phosphate, EC 2.2.1.1
   Glyceraldehyde3-phosphate + Sedoheptulose7-phosphate => ribose-5-phosphate + D-Xylulose5-phosphate  (cytosol)

12. Sedoheptulose-7-phosphate:D-glyceraldehyde-3-phosphate, EC 2.2.1.2
   Glyceraldehyde3-phosphate + Sedoheptulose7-phosphate <=> D-fructose-6-phosphate + D-Erythrose4-phosphate  (cytosol)

13. 6-Phospho-D-glucono-1,5-lactone lactonohydrolase, EC 3.1.1.31
   H2O + 6-phospho-D-glucono-1-5-lactone => H+ + 6-Phospho-D-gluconate  (cytosol)

14. 2-Deoxy-D-ribose 1-phosphate 1,5-phosphomutase, EC 5.4.2.7
   deoxyribose-1-phosphate <=> deoxyribose-5-phosphate  (cytosol)

Subsystem: Pentose phosphate pathway